AGORA2 Streptococcus pneumoniae GA44386: Fructose and mannose metabolism
Organism: Streptococcus pneumoniae GA44386
8 reactions and 8 genes.

reaction | equation | compartment | EC | gene rule | PMID
D-Fructose 1-Phosphate D-Glyceraldehyde-3-Phosphate-Lyase | D-Fructose 1-phosphate <-> Dihydroxyacetone phosphate + D-Glyceraldehyde | cytosol | 4.1.2.13 | CN34_RS06295 | -
L-fuculose 1-phosphate aldolase | L-Fuculose 1-phosphate <-> Dihydroxyacetone phosphate + (S)-lactaldehyde | cytosol | 4.1.2.17 | CN34_RS14060 | -
L-fucose isomerase | L-fucose <-> L-fuculose | cytosol | 5.3.1.25 | CN34_RS14025 | -
L-fuculokinase | ATP + L-fuculose -> ADP + L-Fuculose 1-phosphate + H+ | cytosol | 2.7.1.51 | CN34_RS14065 | -
Hexokinase (D-Fructose:ATP) | ATP + D-Fructose -> ADP + D-Fructose 6-phosphate + H+ | cytosol | 2.7.1.1, 2.7.1.4 | CN34_RS11625 | -
mannitol-1-phosphate 5-dehydrogenase | D-Mannitol 1-phosphate + NAD+ <-> D-Fructose 6-phosphate + H+ + NADH | cytosol | 1.1.1.17 | CN34_RS05395 | -
Mannose-6-Phosphate Isomerase | D-Mannose 6-phosphate <-> D-Fructose 6-phosphate | cytosol | 5.3.1.8 | CN34_RS06885 | -
Alpha-galactosidase (EC 3.2.1.22) | H2O + mannotriose (beta-1,4) <-> D-Galactose + Melibiose | cytosol | 3.2.1.22 | CN34_RS12450 | -

Genes: CN34_RS06295, CN34_RS14025, CN34_RS14065, CN34_RS14060, CN34_RS11625, CN34_RS05395, CN34_RS06885, CN34_RS12450